AGORA2 Helicobacter pylori HP260ASii: Reactions with no subsystem
Organism: Helicobacter pylori HP260ASii
1 reaction.

1. bio1
   0.0030965 10-Formyltetrahydrofolate + 0.0030965 2-Demethylmenaquinone 8 + 0.0030965 5-Methyltetrahydrofolate + 0.0030965 acyl carrier protein + 0.025011 Peptidoglycan polymer (n subunits) + 0.0030965 Adenosylcobalamin + 0.42793 L-alanine + 0.0030965 S-Adenosyl-L-methionine + 0.2467 L-arginine + 0.20083 L-asparagine + 0.20083 L-aspartate + 40.1102 ATP + 0.0030965 calcium(2+) + 0.0030965 Chloride + 0.010648 cardiolipin (tetraoctadecanoyl, n-C18:0) + 0.010648 cardiolipin (14-methyl-hexadecanoyl, anteiso-C17) + 0.010648 cardiolipin (15-methyl-hexadecanoyl, iso-C17) + 0.0030965 CoA + 0.0030965 Co2+ + 0.025011 core oligosaccharide lipid A + 0.084104 CTP + 0.0030965 Cu2+ + 0.076147 L-cysteine + 0.019451 dATP + 0.012594 dCTP + 0.012594 dGTP + DNA replication + 0.02504 dTDP-L-rhamnose + 0.019451 dTTP + 0.0030965 FAD + 0.0030965 Fe2+ + 0.0030965 Fe3+ + 0.21909 L-glutamine + 0.21909 L-glutamate + 0.50987 Glycine + 0.0030965 Reduced glutathione + 0.13541 GTP + 35.5403 H2O + 0.079264 L-histidine + 0.2418 L-isoleucine + 0.0030965 potassium + 0.02504 KDO(2)-lipid IV(A) with laurate + 0.37539 L-leucine + 0.28544 L-lysine + 0.1278 L-methionine + 0.0030965 magnesium + 0.0030965 Mn2+ + 0.0030965 Menaquinone 8 + 0.0030965 NAD+ + 0.0030965 NADP+ + 0.010648 phosphatidylethanolamine (dioctadecanoyl, n-C18:0) + 0.010648 Phosphatidylethanolamine (14-methyl-hexadecanoyl, anteiso-C17) + 0.010648 Phosphatidylethanolamine (15-methyl-hexadecanoyl, iso-C17) + 0.010648 Phosphatidylglycerol (dioctadecanoyl, n-C18:0) + 0.010648 Phosphatidylglycerol (14-methyl-hexadecanoyl, anteiso-C17) + 0.010648 Phosphatidylglycerol (15-methyl-hexadecanoyl, iso-C17) + 0.15452 L-phenylalanine + 0.0030965 Protoheme + 0.18435 L-proline + Protein biosynthesis + 0.0030965 Putrescine + 0.0030965 Pyridoxal 5-phosphate + 0.0030965 Ubiquinone-8 + 0.0030965 Riboflavin + RNA transcription + 0.17946 L-serine + 0.0030965 Siroheme + 0.0030965 sulfate + 0.0030965 Spermidine + 0.0030965 5,6,7,8-Tetrahydrofolate + 0.0030965 Thiamine diphosphate + 0.21107 L-threonine + 0.047202 L-tryptophan + 0.12068 L-tyrosine + 0.025011 Undecaprenyl diphosphate + 0.090832 UTP + 0.35223 L-valine + 0.0030965 Zinc -> 0.025011 Peptidoglycan polymer (n-1 subunits) + 40 ADP + 0.0030965 apoprotein + Produced biomass + 0.0030965 Cobinamide + 0.0030965 5,6-Dimethylbenzimidazole + 40 H+ + 39.9969 phosphate + 0.48461 Diphosphate  (cytoplasm)